EMBL GEMs Thiobacillus denitrificans ATCC 25259: Glycine and Serine Metabolism
Organism: Thiobacillus denitrificans ATCC 25259
7 reactions and 8 genes.
The model file names no subsystems; reactions are grouped by the subsystem or pathway that their identifiers have in BiGG, VMH, KEGG or MetaCyc, so a group may be only a fragment of its pathway.

reaction | equation | compartment | EC | gene rule | PMID
GLYCK2: Glycerate kinase | ATP + (R)-Glycerate → D-Glycerate 2-phosphate + ADP + H+ | cytosol | 2.7.1.31 | WP_011310945.1 | -
PGCD: Phosphoglycerate dehydrogenase | 3-Phospho-D-glycerate + NAD+ → 3-Phosphohydroxypyruvate + H+ + NADH | cytosol | 1.1.1.95 | WP_011311462.1 | -
PSERT: Phosphoserine transaminase | 3-Phosphohydroxypyruvate + L-Glutamate → 2-Oxoglutarate + O-Phospho-L-serine | cytosol | 2.6.1.52 | WP_011311461.1 | -
PSP_L: Phosphoserine phosphatase (L-serine) | H2O + O-Phospho-L-serine → Phosphate + L-Serine | cytosol | 3.1.3.3 | WP_011311351.1 or WP_011312523.1 | -
GHMT2r: Glycine hydroxymethyltransferase, reversible | L-Serine + 5,6,7,8-Tetrahydrofolate ⇌ Glycine + H2O + 5,10-Methylenetetrahydrofolate | cytosol | 2.1.2.1 | WP_011312677.1 | -
GLYAT: Glycine C-acetyltransferase | Acetyl-CoA + Glycine ⇌ L-2-Amino-3-oxobutanoate + CoA | cytosol | 2.3.1.37 | WP_081429990.1 | -
SERD_L: L-serine deaminase | L-Serine → Ammonium + Pyruvate | cytosol | 4.3.1.19 | WP_011312875.1 | -